Tryptophan metabolism in Lactobacillus taiwanensis
Subsystem of Lactobacillus taiwanensis strain 107v (Tjmoutinho/Lactobacillus), a genome-scale metabolic model of Lactobacillus taiwanensis. It holds 5 reactions and 2 genes.
The model file names no subsystems; reactions are grouped by the subsystem or pathway that their identifiers have in BiGG, VMH, KEGG or MetaCyc, so a group may be only a fragment of its pathway.

1. 5-Hydroxykynurenamine decarboxy-lyase (rxn03360_c), EC 4.1.1.28
   CO2 + 5-Hydroxykynurenamine <-> H+ + 5-Hydroxykynurenine  (cytosol)
   Genes: 508451_._20_._peg_._618

2. L-Tryptophan decarboxy-lyase (rxn00484_c), EC 4.1.1.105, 4.1.1.28
   L-Tryptophan + H+ -> CO2 + Tryptamine  (cytosol)
   Genes: 508451_._20_._peg_._618

3. rxn03366 (rxn03366_c), EC 1.2.1.-
   H2O + NADP + 5-(2'-Formylethyl)-4,6-dihydroxypicolinate <-> NADPH + 2 H+ + 5-(2'-Carboxyethyl)-4,6-dihydroxypicolinate  (cytosol)
   Genes: 508451_._20_._peg_._744

4. rxn03365 (rxn03365_c), EC 1.2.1.-
   H2O + NAD + 5-(2'-Formylethyl)-4,6-dihydroxypicolinate <-> NADH + 2 H+ + 5-(2'-Carboxyethyl)-4,6-dihydroxypicolinate  (cytosol)
   Genes: 508451_._20_._peg_._744

5. 5-Hydroxy-L-tryptophan decarboxy-lyase (rxn01948_c), EC 4.1.1.28
   H+ + 5-Hydroxy-L-tryptophan <-> CO2 + Serotonin  (cytosol)
   Genes: 508451_._20_._peg_._618

Genes: 508451_._20_._peg_._618, 508451_._20_._peg_._744